One subsystem of faecalibacterium_taiwanense (brovolia/bacmodel), a genome-scale metabolic model of Faecalibacterium taiwanense: 3 reactions and 4 genes.

1. 1-Deoxy-D-xylulose-5-phosphate pyruvate-lyase (carboxylating), EC 2.2.1.7
   H+ + Pyruvate + Glyceraldehyde3-phosphate => CO2 + 1-deoxy-D-xylulose5-phosphate  (cytosol)
   Genes: scaffold3_size318724_232

2. RXN-9787, EC 2.8.1.7
   L-Cysteine + a [ThiI sulfur-carrier protein]-L-cysteine => L-Alanine + a ThiI persulfide  (cytosol)
   Genes: scaffold1_size448814_252 or scaffold2_size492260_341 or scaffold5_size311984_100

3. RXN-9788, EC 2.8.1.7
   2 Reducedferredoxin + a ThiI persulfide + Adenylated-ThiS-Proteins => AMP + 2 Oxidizedferredoxin + a [ThiI sulfur-carrier protein]-L-cysteine + C-terminal Gly-NH-CH(2)-C(O)SH residue  (cytosol)
   Genes: scaffold1_size448814_252 or scaffold2_size492260_341 or scaffold5_size311984_100

Genes: scaffold3_size318724_232, scaffold1_size448814_252, scaffold2_size492260_341, scaffold5_size311984_100

Subsystem: thiazole component of thiamine diphosphate biosynthesis II